Transport, Outer Membrane Porin in an organism or community that the file does not name (part 2 of 2)
Subsystem of mutant_thrA (IdunBurgos/SteadierCom-Case-Studies), a genome-scale metabolic model of an organism or community that the file does not name. It holds 276 reactions and 9 genes.
The model file names no subsystems; reactions are grouped by the subsystem or pathway that their identifiers have in BiGG, VMH, KEGG or MetaCyc, so a group may be only a fragment of its pathway.

139. L-methionine transport via diffusion (extracellular to periplasm) (METtex)
   L-Methionine [extracellular space] <=> L-Methionine [periplasm]
   Genes: phoE or ompF or ompN or ompC

140. Mannitol transport via diffusion (extracellular to periplasm) (MNLtex)
   D-Mannitol [extracellular space] <=> D-Mannitol [periplasm]
   Genes: ompN or ompC or phoE or ompF

141. Glucose 6-phosphate transport via diffusion (extracellular to periplasm) (G6Ptex)
   D-Glucose 6-phosphate [extracellular space] <=> D-Glucose 6-phosphate [periplasm]
   Genes: phoE or ompF or ompN or ompC

142. Sodium transport via diffusion (extracellular to periplasm) (NAtex)
   Sodium [extracellular space] <=> Sodium [periplasm]
   Genes: phoE or ompF or ompN or ompC

143. Molybdate transport via diffusion (extracellular to periplasm) (MOBDtex)
   Molybdate [extracellular space] <=> Molybdate [periplasm]
   Genes: phoE or ompF or ompN or ompC

144. Nickel transport via diffusion (extracellular to periplasm) (NI2tex)
   Nickel [extracellular space] <=> Nickel [periplasm]
   Genes: phoE or ompF or ompN or ompC

145. Nicotinic acid transport via diffusion (extracellular to periplasm) (NACtex)
   Nicotinate [extracellular space] <=> Nicotinate [periplasm]
   Genes: phoE or ompF or ompN or ompC

146. Ammonia transport via diffusion (extracellular to periplasm) (NH4tex)
   Ammonium [extracellular space] <=> Ammonium [periplasm]
   Genes: ompN or ompC or phoE or ompF

147. Hydrogen peroxide transport via diffusion (external) (H2O2tex)
   Hydrogen peroxide [extracellular space] <=> Hydrogen peroxide [periplasm]
   Genes: phoE or ompF or ompN or ompC

148. Adenine transport via diffusion (extracellular to periplasm) (ADEtex)
   Adenine [extracellular space] <=> Adenine [periplasm]
   Genes: phoE or ompF or ompN or ompC

149. Arsenite transport via diffusion (extracellular to periplasm) (ASO3tex)
   Arsenite [extracellular space] <=> Arsenite [periplasm]
   Genes: phoE or ompF or ompN or ompC

150. Agmatine transport via diffusion (extracellular to periplasm) (AGMtex)
   Agmatine [extracellular space] <=> Agmatine [periplasm]
   Genes: phoE or ompF or ompN or ompC

151. L-alanine transport via diffusion (extracellular to periplasm) (ALAtex)
   L-Alanine [extracellular space] <=> L-Alanine [periplasm]
   Genes: phoE or ompN or ompC or ompF

152. Beta-alanine transport via diffusion (extracellular to periplasm) (BALAtex)
   Beta-Alanine [extracellular space] <=> Beta-Alanine [periplasm]
   Genes: phoE or ompF or ompN or ompC

153. D-Alanine transport via diffusion (extracellular to periplasm) (DALAtex)
   D-Alanine [extracellular space] <=> D-Alanine [periplasm]
   Genes: phoE or ompF or ompN or ompC

154. 2-O-alpha-mannosyl-D-glycerate transport via diffusion (extracellular to periplasm) (MANGLYCtex)
   2(alpha-D-Mannosyl)-D-glycerate [extracellular space] <=> 2(alpha-D-Mannosyl)-D-glycerate [periplasm]
   Genes: phoE or ompF or ompN or ompC

155. AMP transport via diffusion (extracellular to periplasm) (AMPtex)
   AMP [extracellular space] <=> AMP [periplasm]
   Genes: ompC or phoE or ompF or ompN

156. D-fructuronate transport via diffusion (extracellular) (FRUURtex)
   D-Fructuronate [extracellular space] <=> D-Fructuronate [periplasm]
   Genes: phoE or ompF or ompN or ompC

157. L-arabinose transport via diffusion (extracellular to periplasm) (ARBtex)
   L-Arabinose [extracellular space] <=> L-Arabinose [periplasm]
   Genes: phoE or ompF or ompN or ompC

158. L-arginine transport via diffusion (extracellular to periplasm) (ARGtex)
   L-Arginine [extracellular space] <=> L-Arginine [periplasm]
   Genes: phoE or ompF or ompN or ompC

159. L-ascorbate transport via diffusion (extracellular to periplasm) (ASCBtex)
   L-Ascorbate [extracellular space] <=> L-Ascorbate [periplasm]
   Genes: phoE or ompF or ompN or ompC

160. D-glycerate transport via diffusion (extracellular to periplasm) (GLYCAtex)
   (R)-Glycerate [extracellular space] <=> (R)-Glycerate [periplasm]
   Genes: phoE or ompF or ompN or ompC

161. Butyrate transport via diffusion (extracellular to periplasm) (BUTtex)
   Butyrate (n-C4:0) [extracellular space] <=> Butyrate (n-C4:0) [periplasm]
   Genes: phoE or ompF or ompN or ompC

162. Choline transport via diffusion (extracellular to periplasm) (CHLtex)
   Choline [extracellular space] <=> Choline [periplasm]
   Genes: phoE or ompF or ompN or ompC

163. S-methyl-L-methionine transport via diffusion (extracellular to periplasm) (MMETtex)
   S-Methyl-L-methionine [extracellular space] <=> S-Methyl-L-methionine [periplasm]
   Genes: phoE or ompF or ompN or ompC

164. Iron (III) transport via diffusion (extracellular to periplasm) (FE3tex)
   Iron (Fe3+) [extracellular space] <=> Iron (Fe3+) [periplasm]
   Genes: phoE or ompF or ompN or ompC

165. Magnesium (Mg+2) transport via diffusion (extracellular to periplasm) (MG2tex)
   Magnesium [extracellular space] <=> Magnesium [periplasm]
   Genes: phoE or ompF or ompN or ompC

166. Zinc (Zn+2) transport via diffusion (extracellular to periplasm) (Zn2tex)
   Zinc [extracellular space] <=> Zinc [periplasm]
   Genes: phoE or ompF or ompN or ompC

167. Cadmium (Cd+2) transport via diffusion (extracellular to periplasm) (CD2tex)
   Cadmium [extracellular space] <=> Cadmium [periplasm]
   Genes: phoE or ompF or ompN or ompC

168. CO2 transport via diffusion (extracellular to periplasm) (CO2tex)
   CO2 [extracellular space] <=> CO2 [periplasm]
   Genes: phoE or ompF or ompN or ompC

169. L-carnitine transport via diffusion (extracellular to periplasm) (CRNtex)
   L-Carnitine [extracellular space] <=> L-Carnitine [periplasm]
   Genes: phoE or ompF or ompN or ompC

170. Cobalt (Co+2) transport via diffusion (extracellular to periplasm) (COBALT2tex)
   Co2+ [extracellular space] <=> Co2+ [periplasm]
   Genes: phoE or ompF or ompN or ompC

171. Deoxyinosine transport via diffusion (extracellular to periplasm) (DINStex)
   Deoxyinosine [extracellular space] <=> Deoxyinosine [periplasm]
   Genes: phoE or ompF or ompN or ompC

172. DIMP transport via diffusion (extracellular to periplasm) (DIMPtex)
   DIMP C10H12N4O7P [extracellular space] <=> DIMP C10H12N4O7P [periplasm]
   Genes: phoE or ompF or ompN or ompC

173. Dimethyl sulfide transport via diffusion (extracellular to periplasm) (DMStex)
   Dimethyl sulfide [extracellular space] <=> Dimethyl sulfide [periplasm]
   Genes: phoE or ompF or ompN or ompC

174. Cytosine transport via diffusion (extracellular to periplasm) (CSNtex)
   Cytosine [extracellular space] <=> Cytosine [periplasm]
   Genes: phoE or ompF or ompN or ompC

175. Cyanate transport via diffusion (extracellular to periplasm) (CYNTtex)
   Cyanate [extracellular space] <=> Cyanate [periplasm]
   Genes: ompC or phoE or ompF or ompN

176. Mercury (Hg+2) transport via diffusion (extracellular to periplasm) (HG2tex)
   Mercury charged 2 [extracellular space] <=> Mercury charged 2 [periplasm]
   Genes: phoE or ompF or ompN or ompC

177. Xanthosine transport via diffusion (extracellular to periplasm) (XTSNtex)
   Xanthosine [extracellular space] <=> Xanthosine [periplasm]
   Genes: phoE or ompF or ompN or ompC

178. L-cysteine transport via diffusion (extracellular to periplasm) (CYStex)
   L-Cysteine [extracellular space] <=> L-Cysteine [periplasm]
   Genes: phoE or ompF or ompN or ompC

179. Cytidine transport via diffusion (extracellular to periplasm) (CYTDtex)
   Cytidine [extracellular space] <=> Cytidine [periplasm]
   Genes: phoE or ompF or ompN or ompC

180. LalaDgluMdapDala (pentapeptide) transport via diffusion (extracellular to periplasm) (4PEPTtex)
   L-alanine-D-glutamate-meso-2,6-diaminoheptanedioate-D-alanine [extracellular space] <=> L-alanine-D-glutamate-meso-2,6-diaminoheptanedioate-D-alanine [periplasm]
   Genes: phoE or ompF or ompN or ompC

181. Dihydroxyacetone transport via diffusion (extracellular to periplasm) (DHAtex)
   Dihydroxyacetone [extracellular space] <=> Dihydroxyacetone [periplasm]
   Genes: phoE or ompF or ompN or ompC

182. Ethanol transport via diffusion (extracellular to periplasm) (ETOHtex)
   Ethanol [extracellular space] <=> Ethanol [periplasm]
   Genes: phoE or ompF or ompN or ompC

183. Decanoate transport via diffusion (extracellular to periplasm) (DCAtex)
   Decanoate (n-C10:0) [extracellular space] <=> Decanoate (n-C10:0) [periplasm]
   Genes: phoE or ompF or ompN or ompC

184. Acetoacetate transport via diffusion (extracellular to periplasm) (ACACtex)
   Acetoacetate [extracellular space] <=> Acetoacetate [periplasm]
   Genes: phoE or ompF or ompN or ompC

185. Deoxyguanosine transport via diffusion (extracellular to periplasm) (DGSNtex)
   Deoxyguanosine [extracellular space] <=> Deoxyguanosine [periplasm]
   Genes: phoE or ompF or ompN or ompC

186. H2s transport via diffusion (extracellular to periplasm) (H2Stex)
   Hydrogen sulfide [extracellular space] <=> Hydrogen sulfide [periplasm]
   Genes: ompN or ompC or phoE or ompF

187. Tyramine transport via diffusion (extracellular to periplasm) (TYMtex)
   Tyramine [extracellular space] <=> Tyramine [periplasm]
   Genes: phoE or ompF or ompN or ompC

188. CMP transport via diffusion (extracellular to periplasm) (CMPtex)
   CMP [extracellular space] <=> CMP [periplasm]
   Genes: phoE or ompF or ompN or ompC

189. DUMP transport via diffusion (extracellular to periplasm) (DUMPtex)
   DUMP [extracellular space] <=> DUMP [periplasm]
   Genes: phoE or ompF or ompN or ompC

190. XMP transport via diffusion (extracellular to periplasm) (XMPtex)
   Xanthosine 5'-phosphate [extracellular space] <=> Xanthosine 5'-phosphate [periplasm]
   Genes: phoE or ompF or ompN or ompC

191. LalaDgluMdap (tripeptide) transport via diffusion (extracellular to periplasm) (3PEPTtex)
   L-alanine-D-glutamate-meso-2,6-diaminoheptanedioate [extracellular space] <=> L-alanine-D-glutamate-meso-2,6-diaminoheptanedioate [periplasm]
   Genes: phoE or ompF or ompN or ompC

192. GlcNAc-anhMurNAc transport via diffusion (extracellular to periplasm) (ANHGMtex)
   N-Acetyl-D-glucosamine(anhydrous)N-Acetylmuramic acid [extracellular space] <=> N-Acetyl-D-glucosamine(anhydrous)N-Acetylmuramic acid [periplasm]
   Genes: phoE or ompF or ompN or ompC

193. Formaldehyde transport via diffusion (extracellular to periplasm) (FALDtex)
   Formaldehyde [extracellular space] <=> Formaldehyde [periplasm]
   Genes: phoE or ompF or ompN or ompC

194. Copper (Cu+2) transport via diffusion (extracellular to periplasm) (CU2tex)
   Copper [extracellular space] <=> Copper [periplasm]
   Genes: ompN or ompC or phoE or ompF

195. Chloride (Cl-1) transport via diffusion (extracellular to periplasm) (CLtex)
   Chloride [extracellular space] <=> Chloride [periplasm]
   Genes: phoE or ompF or ompN or ompC

196. D-cysteine transport via diffusion (extracellular to periplasm) (CYSDtex)
   D-Cysteine [extracellular space] <=> D-Cysteine [periplasm]
   Genes: phoE or ompF or ompN or ompC

197. GMP transport via diffusion (extracellular to periplasm) (GMPtex)
   GMP [extracellular space] <=> GMP [periplasm]
   Genes: ompC or phoE or ompF or ompN

198. IMP transport via diffusion (extracellular to periplasm) (IMPtex)
   IMP [extracellular space] <=> IMP [periplasm]
   Genes: phoE or ompF or ompN or ompC

199. Glycero-3-phospho-1-inositol transport via diffusion (extracellular to periplasm) (G3PItex)
   Sn-Glycero-3-phospho-1-inositol [extracellular space] <=> Sn-Glycero-3-phospho-1-inositol [periplasm]
   Genes: phoE or ompF or ompN or ompC

200. Glycerophoglycerol transport via diffusion (extracellular to periplasm) (G3PGtex)
   Glycerophosphoglycerol [extracellular space] <=> Glycerophosphoglycerol [periplasm]
   Genes: phoE or ompF or ompN or ompC

201. Glycero-3-phosphoethanolamine transport via diffusion (extracellular to periplasm) (G3PEtex)
   Sn-Glycero-3-phosphoethanolamine [extracellular space] <=> Sn-Glycero-3-phosphoethanolamine [periplasm]
   Genes: ompF or ompN or ompC or phoE

202. Glycero-3-phosphocholine transport via diffusion (extracellular to periplasm) (G3PCtex)
   Sn-Glycero-3-phosphocholine [extracellular space] <=> Sn-Glycero-3-phosphocholine [periplasm]
   Genes: phoE or ompF or ompN or ompC

203. UMP transport via diffusion (extracellular to periplasm) (UMPtex)
   UMP [extracellular space] <=> UMP [periplasm]
   Genes: ompF or ompN or ompC or phoE

204. D-glucose 1-phosphate transport via diffusion (G1Ptex)
   D-Glucose 1-phosphate [extracellular space] <=> D-Glucose 1-phosphate [periplasm]
   Genes: phoE or ompF or ompN or ompC

205. Shikimate transport via diffusion (extracellular to periplasm) (SKMtex)
   Shikimate [extracellular space] <=> Shikimate [periplasm]
   Genes: phoE or ompF or ompN or ompC

206. Manganese (Mn+2) transport via diffusion (extracellular to periplasm) (MNtex)
   Manganese [extracellular space] <=> Manganese [periplasm]
   Genes: phoE or ompF or ompN or ompC

207. D-galactose 1-phosphate transport via diffusion (extracellular to periplasm) (GAL1Ptex)
   Alpha-D-Galactose 1-phosphate [extracellular space] <=> Alpha-D-Galactose 1-phosphate [periplasm]
   Genes: phoE or ompF or ompN or ompC

208. Superoxide anion transport via diffusion (extracellular to periplasm) (O2Stex)
   Superoxide anion [extracellular space] <=> Superoxide anion [periplasm]
   Genes: ompN or ompC or phoE or ompF

209. L-homoserine transport via diffusion (extracellular to periplasm) (HOMtex)
   L-Homoserine [extracellular space] <=> L-Homoserine [periplasm]
   Genes: phoE or ompF or ompN or ompC

210. SO2 transport via diffusion (extracellular to periplasm) (SO2tex)
   Sulfur dioxide [extracellular space] <=> Sulfur dioxide [periplasm]
   Genes: phoE or ompF or ompN or ompC

211. DAMP transport via diffusion (extracellular to periplasm) (DAMPtex)
   DAMP [extracellular space] <=> DAMP [periplasm]
   Genes: phoE or ompF or ompN or ompC

212. DCMP transport via diffusion (extracellular to periplasm) (DCMPtex)
   DCMP [extracellular space] <=> DCMP [periplasm]
   Genes: phoE or ompF or ompN or ompC

213. DGMP transport via diffusion (extracellular to periplasm) (DGMPtex)
   DGMP [extracellular space] <=> DGMP [periplasm]
   Genes: phoE or ompF or ompN or ompC

214. DTMP transport via diffusion (extracellular to periplasm) (DTMPtex)
   DTMP [extracellular space] <=> DTMP [periplasm]
   Genes: phoE or ompF or ompN or ompC

215. O-Acetyl-L-serine transport via diffusion (extracellular to periplasm) (ACSERtex)
   O-Acetyl-L-serine [extracellular space] <=> O-Acetyl-L-serine [periplasm]
   Genes: ompN or ompC or phoE or ompF

216. D-alanyl-D-alanine (DalaDala) transport via diffusion (extracellular to periplasm) (ALAALAtex)
   D-Alanyl-D-alanine [extracellular space] <=> D-Alanyl-D-alanine [periplasm]
   Genes: phoE or ompF or ompN or ompC

217. Malate transport via diffusion (extracellular to periplasm) (MALtex)
   L-Malate [extracellular space] <=> L-Malate [periplasm]
   Genes: phoE or ompF or ompN or ompC

218. Nitrate transport via diffusion (extracellular to periplasm) (NO3tex)
   Nitrate [extracellular space] <=> Nitrate [periplasm]
   Genes: ompN or phoE or ompF or ompC

219. Ribose transport via diffusion (extracellular to periplasm) (RIBtex)
   D-Ribose [extracellular space] <=> D-Ribose [periplasm]
   Genes: phoE or ompF or ompN or ompC

220. Thiamine transport via diffusion (extracellular to periplasm) (THMtex)
   Thiamin [extracellular space] <=> Thiamin [periplasm]
   Genes: phoE or ompF or ompN or ompC

221. L-xylulose transport via diffusion (extracellular to periplasm) (XYLUtex)
   L-Xylulose [extracellular space] <=> L-Xylulose [periplasm]
   Genes: phoE or ompF or ompN or ompC

222. Allose transport via diffusion (extracellular to periplasm) (ALLtex)
   D-Allose [extracellular space] <=> D-Allose [periplasm]
   Genes: ompF or phoE or ompN or ompC

223. Dihydroxyphenylacetaldehyde transport via diffusion (extracellular to periplasm) (34dhpactex)
   3,4-Dihydroxyphenylacetaldehyde [extracellular space] <=> 3,4-Dihydroxyphenylacetaldehyde [periplasm]
   Genes: phoE or ompF or ompN or ompC

224. L-proline transport via diffusion (extracellular to periplasm) (PROtex)
   L-Proline [extracellular space] <=> L-Proline [periplasm]
   Genes: ompN or ompC or phoE or ompF

225. 2,3-diaminopropionate transport via diffusion (23DAPPAtex)
   2,3-diaminopropionate [extracellular space] <=> 2,3-diaminopropionate [periplasm]
   Genes: phoE or ompF or ompN or ompC

226. Guanosine transport via diffusion (extracellular to periplasm) (GSNtex)
   Guanosine [extracellular space] <=> Guanosine [periplasm]
   Genes: phoE or ompF or ompN or ompC

227. D-sorbitol transport via diffusion (extracellular to periplasm) (SBTtex)
   D-Sorbitol [extracellular space] <=> D-Sorbitol [periplasm]
   Genes: phoE or ompF or ompN or ompC

228. Formate transport via diffusion (extracellular to periplasm) (FORtex)
   Formate [extracellular space] <=> Formate [periplasm]
   Genes: phoE or ompF or ompN or ompC

229. Alpha-ketoglutarate transport via diffusion (extracellular to periplasm) (AKGtex)
   2-Oxoglutarate [extracellular space] <=> 2-Oxoglutarate [periplasm]
   Genes: phoE or ompF or ompN or ompC

230. Allantoin transport via diffusion (extracellular to periplasm) (ALLTNtex)
   Allantoin [extracellular space] <=> Allantoin [periplasm]
   Genes: phoE or ompF or ompN or ompC

231. L-asparagine transport via diffusion (extracellular to periplasm) (ASNtex)
   L-Asparagine [extracellular space] <=> L-Asparagine [periplasm]
   Genes: phoE or ompF or ompN or ompC

232. Propanal transport via diffusion (extracellular to periplasm) (PPALtex)
   Propanal [extracellular space] <=> Propanal [periplasm]
   Genes: phoE or ompF or ompN or ompC

233. Calcium (Ca+2) transport via diffusion (extracellular to periplasm) (CA2tex), EC 3.6.3.8
   Calcium [extracellular space] <=> Calcium [periplasm]
   Genes: phoE or ompF or ompN or ompC

234. Copper (Cu+1) transport via diffusion (extracellular to periplasm) (CUtex)
   Cu+ [extracellular space] <=> Cu+ [periplasm]
   Genes: phoE or ompF or ompN or ompC

235. (R)-Propane-1,2-diol transport via diffusion (extracellular to periplasm) (12PPDRtex)
   (R)-Propane-1,2-diol [extracellular space] <=> (R)-Propane-1,2-diol [periplasm]
   Genes: phoE or ompF or ompN or ompC

236. L-Prolinylglycine transport via diffusion (extracellular to periplasm) (PROGLYtex)
   L-Prolinylglycine [extracellular space] <=> L-Prolinylglycine [periplasm]
   Genes: phoE or ompF or ompN or ompC

237. Fructose 6-phosphate transport via diffusion (extracellular to periplasm) (F6Ptex)
   D-Fructose 6-phosphate [extracellular space] <=> D-Fructose 6-phosphate [periplasm]
   Genes: phoE or ompF or ompN or ompC

238. D-glucosamine 6-phosphate transport via diffusion (extracellular to periplasm) (GAMAN6Ptex)
   D-Glucosamine 6-phosphate [extracellular space] <=> D-Glucosamine 6-phosphate [periplasm]
   Genes: phoE or ompF or ompN or ompC

239. L-Cysteinylglycine transport via diffusion (extracellular to periplasm) (CGLYtex)
   Cys Gly [extracellular space] <=> Cys Gly [periplasm]
   Genes: phoE or ompF or ompN or ompC

240. Glutathione (ox) transport via diffusion (extracellular to periplasm) (GTHOXtex)
   Oxidized glutathione [extracellular space] <=> Oxidized glutathione [periplasm]
   Genes: phoE or ompF or ompN or ompC

241. Glutathione transport via diffusion (extracellular to periplasm) (GTHRDtex)
   Reduced glutathione [extracellular space] <=> Reduced glutathione [periplasm]
   Genes: phoE or ompF or ompN or ompC

242. L-galactonate transport via diffusion (extracellular to periplasm) (GALCTNLtex)
   L-Galactonate [extracellular space] <=> L-Galactonate [periplasm]
   Genes: ompC or ompN or ompF or phoE

243. D-Malate transport via diffusion (extracellular to periplasm) (MALDtex)
   D-Malate [extracellular space] <=> D-Malate [periplasm]
   Genes: ompN or ompC or phoE or ompF

244. Orotate transport via diffusion (extracellular to periplasm) (OROTtex)
   Orotate [extracellular space] <=> Orotate [periplasm]
   Genes: ompN or ompF or ompC or phoE

245. 5-Dehydro-D-gluconate transport via diffusion (extracellular to periplasm) (5DGLCNtex)
   5-Dehydro-D-gluconate [extracellular space] <=> 5-Dehydro-D-gluconate [periplasm]
   Genes: ompN or phoE or ompF or ompC

246. Tungstate transport via diffusion (extracellular to periplasm) (TUNGStex)
   Tungstate [extracellular space] <=> Tungstate [periplasm]
   Genes: ompF or ompC or ompN or phoE

247. 5-Methylthio-D-ribose transport via proton diffusion (extracellular to periplasm) (5MTRtex)
   5-Methylthio-D-ribose [extracellular space] <=> 5-Methylthio-D-ribose [periplasm]
   Genes: ompN or ompF or ompC or phoE

248. Propionate transport via diffusion (PPAtex)
   Propionate (n-C3:0) [extracellular space] <=> Propionate (n-C3:0) [periplasm]
   Genes: phoE or ompN or ompF or ompC

249. Psicoselysine transporter via diffusion (extracellular) (PSCLYStex)
   Psicoselysine [extracellular space] <=> Psicoselysine [periplasm]
   Genes: ompF or ompC or ompN or phoE

250. Thymine transport via diffusion (extracellular to periplasm) (THYMtex)
   Thymine [extracellular space] <=> Thymine [periplasm]
   Genes: phoE or ompN or ompC or ompF

251. L-alanyl-D-glutamate transport via diffusion (extracellular to periplasm) (LALADGLUtex)
   L-alanine-D-glutamate [extracellular space] <=> L-alanine-D-glutamate [periplasm]
   Genes: ompC or ompN or phoE or ompF

252. 3-hydroxypropionate transport via diffusion (extracellular to periplasm) (3HPPtex)
   3-Hydroxypropanoate [extracellular space] <=> 3-Hydroxypropanoate [periplasm]
   Genes: ompN or ompF or ompC or phoE

253. Minocycline transport via diffusion (extracellular to periplasm) (MINCYCtex)
   Minocycline [extracellular space] <=> Minocycline [periplasm]
   Genes: ompN or phoE or ompF or ompC

254. Doxorubicin transport via diffusion (extracellular to periplasm) (DOXRBCNtex)
   Doxorubicin [extracellular space] <=> Doxorubicin [periplasm]
   Genes: ompF or ompC or ompN or phoE

255. Selenate transport via diffusion (extracellular to periplasm) (SELtex)
   Selenate [extracellular space] <=> Selenate [periplasm]
   Genes: ompN or ompF or ompC or phoE

256. Methanol transport via diffusion (extracellular to periplasm) (MEOHtex)
   Methanol [extracellular space] <=> Methanol [periplasm]
   Genes: ompF or ompN or ompC or phoE

257. Tetracycline transport via diffusion (extracellular to periplasm) (TTRCYCtex)
   Tetracycline [extracellular space] <=> Tetracycline [periplasm]
   Genes: ompF or phoE or ompN or ompC

258. Chloramphenicol transport via diffusion (extracellular to periplasm) (CMtex)
   Chloramphenicol [extracellular space] <=> Chloramphenicol [periplasm]
   Genes: ompC or ompF or ompN or phoE

259. L-alanyl-L-glutamate transport via diffusion (extracellular to periplasm) (LALALGLUtex)
   L-alanine-L-glutamate [extracellular space] <=> L-alanine-L-glutamate [periplasm]
   Genes: ompN or phoE or ompF or ompC

260. Selenite transport via diffusion (extracellular to periplasm) (SLNTtex)
   Selenite [extracellular space] <=> Selenite [periplasm]
   Genes: ompN or ompF or ompC or phoE

261. D-tartrate transport via diffusion (extracellular to periplasm) (TARTRDtex)
   D-tartrate [extracellular space] <=> D-tartrate [periplasm]
   Genes: ompN or ompC or phoE or ompF

262. Biotin transport via diffusion (extracellular to periplasm) (BTNtex)
   Biotin [extracellular space] <=> Biotin [periplasm]
   Genes: ompC or ompN or phoE or ompF

263. Arbutin transport via diffusion (extracellular to periplasm) (ARBTtex)
   Arbutin [extracellular space] => Arbutin [periplasm]
   Genes: ompC or ompF or ompN or phoE

264. Pyridoxal transport via diffusion (extracellular) (PYDXtex)
   Pyridoxal [extracellular space] <=> Pyridoxal [periplasm]
   Genes: ompC or ompF or ompN or phoE

265. Pyridoxine transport via diffusion (extracellular) (PYDXNtex)
   Pyridoxine [extracellular space] <=> Pyridoxine [periplasm]
   Genes: ompC or ompF or ompN or phoE

266. D-xylonate transport via diffusion (extracellular) (DXYLONtex)
   D-Xylonate [extracellular space] <=> D-Xylonate [periplasm]
   Genes: ompN or ompF or ompC

267. Pyridoxamine transport via diffusion (extracellular) (PYDAMtex)
   Pyridoxamine [extracellular space] <=> Pyridoxamine [periplasm]
   Genes: ompC or ompF or ompN or phoE

268. Pseudouridine transport via diffusion (extracellular to periplasm) (PSURItex)
   Pseudouridine [extracellular space] <=> Pseudouridine [periplasm]
   Genes: ompF or ompN or ompC or phoE

269. Chitobiose transport via diffusion (extracellular to periplasm) (CHTBStex)
   N,N'-diacetylchitobiose [extracellular space] <=> N,N'-diacetylchitobiose [periplasm]
   Genes: ompC or ompF or ompN or phoE or chiP

270. D-carnitine transport via diffusion (extracellular to periplasm) (CRNDtex)
   D-Carnitine [extracellular space] <=> D-Carnitine [periplasm]
   Genes: ompN or ompC or phoE or ompF

271. Cellobiose transport transport via diffusion extracellular to periplasm (CLBtex)
   Cellobiose [extracellular space] <=> Cellobiose [periplasm]
   Genes: phoE or ompN or ompF or ompC

272. Uric acid transport (URATEtex)
   Urate [extracellular space] <=> Urate [periplasm]
   Genes: ompC or phoE or ompF or ompN

273. Fluoride transport via diffusion (Ftex)
   Fluoride [periplasm] <=> Fluoride [extracellular space]
   Genes: phoE or ompF or ompC or ompN

274. L cystine transport via diffusion extracellular to periplasm (CYSItex)
   L Cystine [extracellular space] <=> L Cystine [periplasm]
   Genes: ompF or phoE or ompN or ompC

275. Fusidic acid transport via diffusion (extracellular to periplasm) (FUSAtex)
   Fusidic acid [extracellular space] <=> Fusidic acid [periplasm]
   Genes: ompC or ompF or ompN or phoE

276. Quinate transport via diffusion (extracellular to periplasm) (QUIN2tex)
   Quinate [extracellular space] <=> Quinate [periplasm]
   Genes: ompC or ompN or phoE or ompF